Drug metabolism in Staphylococcus aureus M1037
Subsystem of AGORA2 Staphylococcus aureus M1037, a genome-scale metabolic model of Staphylococcus aureus M1037, version 2.01. It holds 4 reactions and 3 genes.

1. 5-aminosalicylic acid acetylation (AC5ASAe)
   5-Aminosalicylic Acid (Mesalamine) [extracellular space] + Acetyl-CoA [cytosol] → N-Acetyl-5-Aminosalicylic Acid [extracellular space] + CoA [cytosol]
   Genes: 1158712.3.2602_49.peg

2. Glycerone Phosphate Phosphohydrolase (Fostamatinib) (ALKP_R788e)
   O2 [extracellular space] + R788 (Fostamatinib) [extracellular space] → CO2 [extracellular space] + H+ [cytosol] + phosphate [cytosol] + R406 [extracellular space]
   Genes: 1158712.3.2531.peg

3. Cytidine Deaminase (Gemcitabine) (DFDCYTDD)
   Gemcitabine + H2O + H+ → 2,2-Difluorodeoxyuridine + Ammonium  (cytosol)
   Genes: 1158712.3.1437.peg

4. 5-aminosalicylic acid acetylation (ISNZDAe)
   Acetyl-CoA [cytosol] + Isoniazid [extracellular space] ⇌ N-Acetylisoniazid [extracellular space] + CoA [cytosol]
   Genes: 1158712.3.2602_49.peg